One subsystem of Gut microbiome atlas model msp_0734, a genome-scale metabolic model of Firmicutes bacterium CAG:555 (metagenomic species pangenome msp_0734): 3 reactions.
The model file names no subsystems; reactions are grouped by the subsystem or pathway that their identifiers have in BiGG, VMH, KEGG or MetaCyc, so a group may be only a fragment of its pathway.

1. L-Alanine racemase, EC 5.1.1.1
   L-Alanine <=> D-Alanine  (cytosol)

2. D-AlanineD-Alanine ligase (ADP-forming), EC 6.3.2.4
   ATP + 2 D-Alanine => ADP + Phosphate + H+ + Ala-Ala  (cytosol)

3. D-Alanine:poly(ribitol phosphate) ligase (AMP-forming), EC 6.1.1.13
   ATP + D-Alanine + (Ribitol phosphate)n <=> PPi + AMP + O-D-Alanyl-poly(ribitol phosphate)  (cytosol)

Subsystem: D-Alanine metabolism